One subsystem of Path2Models BMID000000142635, a genome-scale metabolic model of Mycoplasma gallisepticum NC06_2006.080-5-2P: 1 reaction and 1 gene.
The model assigns no subsystems; reactions are grouped by the KEGG pathway of their KEGG reaction, so a group may be only a fragment of its pathway. Arrows are two-way because the pipeline did not curate directions.

- glycerone phosphate <-> D-glyceraldehyde 3-phosphate in the intracellular. D-glyceraldehyde-3-phosphate aldose-ketose-isomerase (EC 5.3.1.1), encoded by HFMG06NCA_4419.

Subsystem: Inositol phosphate metabolism